AGORA2 Staphylococcus epidermidis NIHLM049: Glycerophospholipid metabolism (part 2 of 2)
Organism: Staphylococcus epidermidis NIHLM049
174 reactions and 69 genes.

90. isohexadecanoyl-phosphatidate cytidylyltransferase (DASYNI16), EC 2.7.7.41
   CTP + H+ + 1,2-diisohexadecanoyl-sn-glycerol 3-phosphate (14-methyl-pentadecanoyl, iso-C16) → CDP-1,2-diisohexadecanoylglycerol (14-methyl-pentadecanoyl, iso-C16) + Diphosphate  (cytosol)
   Genes: EQW00_RS07940 or HMPREF9987_RS05770

91. isohexadecanoyl-CDPdiacylglycerolsn-glycerol-3-phosphate 3-phosphatidyltransferase (PGSAI16), EC 2.7.8.5
   CDP-1,2-diisohexadecanoylglycerol (14-methyl-pentadecanoyl, iso-C16) + Glycerol 3-phosphate → CMP + H+ + Phosphatidylglycerophosphate (14-methylpentadecanoyl, iso-C16)  (cytosol)
   Genes: HMPREF9987_RS05660 or pgsA

92. isoheptadecanoyl-glycerol-3-phosphate O-acyltransferase (G3PATI17), EC 2.3.1.15
   Glycerol 3-phosphate + fa11coa, Iso-C17:0 CoA Isoheptadecanoyl-CoA → 1-isoheptadecanoyl-sn-glycerol 3-phosphate (15-methyl-hexadecanoyl, iso-C17) + CoA  (cytosol)
   Genes: plsY or (HMPREF9987_RS05925 and HMPREF9987_RS05315)

93. isoheptadecanoyl-1-acylglycerol-3-phosphate O-acyltransferase (ACOAAGPATI17), EC 2.3.1.51
   1-isoheptadecanoyl-sn-glycerol 3-phosphate (15-methyl-hexadecanoyl, iso-C17) + fa11coa, Iso-C17:0 CoA Isoheptadecanoyl-CoA → CoA + 1,2-diisoheptadecanoyl-sn-glycerol 3-phosphate (15-methyl-hexadecanoyl, iso-C17)  (cytosol)
   Genes: WP_002497656.1 or HMPREF9987_RS03580

94. isoheptadecanoyl-phosphatidate cytidylyltransferase (DASYNI17), EC 2.7.7.41
   CTP + H+ + 1,2-diisoheptadecanoyl-sn-glycerol 3-phosphate (15-methyl-hexadecanoyl, iso-C17) → CDP-1,2-diisoheptadecanoylglycerol (15-methyl-hexadecanoyl, iso-C17) + Diphosphate  (cytosol)
   Genes: HMPREF9987_RS05770 or EQW00_RS07940

95. isoheptadecanoyl-CDPdiacylglycerolsn-glycerol-3-phosphate 3-phosphatidyltransferase (PGSAI17), EC 2.7.8.5
   CDP-1,2-diisoheptadecanoylglycerol (15-methyl-hexadecanoyl, iso-C17) + Glycerol 3-phosphate → CMP + H+ + Phosphatidylglycerophosphate (15-methyl-hexadecanoyl, iso-C17)  (cytosol)
   Genes: HMPREF9987_RS05660 or pgsA

96. isoheptadecanoyl-Phosphatidylglycerophosphate phosphohydrolase (PGPPI17), EC 3.1.3.27
   H2O + Phosphatidylglycerophosphate (15-methyl-hexadecanoyl, iso-C17) → Phosphatidylglycerol (15-methyl-hexadecanoyl, iso-C17) + phosphate  (cytosol)

97. isoheptadecanoyl-CDPdiacylglycerol-serine O-phosphatidyltransferase (PSSAI17), EC 2.7.8.8
   CDP-1,2-diisoheptadecanoylglycerol (15-methyl-hexadecanoyl, iso-C17) + L-serine → CMP + H+ + Phosphatidylserine (15-methyl-hexadecanoyl, iso-C17)  (cytosol)

98. isoheptadecanoyl-phosphatidylserine decarboxylase (PSDI17), EC 4.1.1.65
   H+ + Phosphatidylserine (15-methyl-hexadecanoyl, iso-C17) → CO2 + Phosphatidylethanolamine (15-methyl-hexadecanoyl, iso-C17)  (cytosol)

99. isoheptadecanoyl-phosphatidic acid phosphatase (PAI17P), EC 3.1.3.4
   H2O + 1,2-diisoheptadecanoyl-sn-glycerol 3-phosphate (15-methyl-hexadecanoyl, iso-C17) → 1,2-Diisoheptadecanoyl-sn-glycerol + phosphate  (cytosol)

100. isoheptadecanoyl-Diacylglycerol kinase (IHDGK), EC 2.7.1.107
   1,2-Diisoheptadecanoyl-sn-glycerol + ATP → ADP + H+ + 1,2-diisoheptadecanoyl-sn-glycerol 3-phosphate (15-methyl-hexadecanoyl, iso-C17)  (cytosol)
   Genes: EQW00_RS04805 or EQW00_RS06400 or HMPREF9987_RS04295

101. glycerol-3-phosphate cytidylyltransferase (G3PCT), EC 2.7.7.39
   CTP + Glycerol 3-phosphate + H+ → CDPglycerol + Diphosphate  (cytosol)
   Genes: HMPREF9987_RS08510 or tagD

102. Glycerol-3-Phosphate Dehydrogenase (NAD) (G3PD1), EC 1.1.1.94
   Glycerol 3-phosphate + NAD+ ⇌ Dihydroxyacetone phosphate + H+ + NADH  (cytosol)
   Genes: HMPREF9987_RS04725 or HMPREF9987_RS04725

103. Alkaline Phosphatase (ALKP), EC 3.1.3.1
   Dihydroxyacetone phosphate + H2O → glycerone + phosphate  (cytosol)
   Genes: HMPREF9987_RS01055 or uptA or WP_002437984.1

104. glycerol-3-phosphate dehydrogenase (NADP) (G3PD2), EC 1.1.1.94
   Glycerol 3-phosphate + NADP+ → Dihydroxyacetone phosphate + H+ + NADPH  (cytosol)
   Genes: HMPREF9987_RS04725 or HMPREF9987_RS04725

105. glycerol-3-phosphate dehydrogenase (ubiquinone-8) (G3PD5), EC 1.1.99.5
   Glycerol 3-phosphate + Ubiquinone-8 → Dihydroxyacetone phosphate + Ubiquinol-8  (cytosol)
   Genes: HMPREF9987_RS05570 or EQW00_RS07740

106. glycerol-3-phosphate dehydrogenase (menaquinone-8) (G3PD6), EC 1.1.99.5
   Glycerol 3-phosphate + Menaquinone 8 → Dihydroxyacetone phosphate + Menaquinol 8  (cytosol)
   Genes: HMPREF9987_RS05570 or EQW00_RS07740

107. glycerol-3-phosphate dehydrogenase (demethylmenaquinone-8) (G3PD7), EC 1.1.99.5
   2-Demethylmenaquinone 8 + Glycerol 3-phosphate → 2-Demethylmenaquinol 8 + Dihydroxyacetone phosphate  (cytosol)
   Genes: EQW00_RS07740 or HMPREF9987_RS05570

108. glycerol 3 phosphate dehydrogenase FAD irreversible (G3PD8i)
   FAD + Glycerol 3-phosphate → Dihydroxyacetone phosphate + FADH2  (cytosol)
   Genes: EQW00_RS07740 or HMPREF9987_RS05570

109. Phosphatidylserine syntase (n-C18:0) (PSSA180), EC 2.7.8.8
   CDP-1,2-dioctadecanoylglycerol + L-serine → CMP + H+ + phosphatidylserine (dioctadecanoyl, n-C18:0)  (cytosol)

110. Phosphatidylserine decarboxylase (n-C18:0) (PSD180), EC 4.1.1.65
   H+ + phosphatidylserine (dioctadecanoyl, n-C18:0) → CO2 + phosphatidylethanolamine (dioctadecanoyl, n-C18:0)  (cytosol)

111. anteisopentadecanoyl-UDP-glucosyltransferase (monoglucosyl) (AIPDUDPMG)
   1,2-Dianteisopentadecanoyl-sn-glycerol + UDPglucose ⇌ H+ + Monoglucosyl-1,2 dianteisopentadecanoylglycerol + UDP  (cytosol)
   Genes: HMPREF9987_RS07150

112. anteisopentadecanoyl-UDP-glucosyltransferase (diglucosyl) (AIPDUDPG)
   Monoglucosyl-1,2 dianteisopentadecanoylglycerol + UDPglucose ⇌ Diglucosyl-1,2 dianteisopentadecanoylglycerol + H+ + UDP  (cytosol)
   Genes: HMPREF9987_RS07150

113. N-Acyl-L-amino-acid amidohydrolase (ALAAH)
   N-Acyl-L-amino acid + H2O ⇌ R total + H+ + L-2-Amino acid  (cytosol)
   Genes: WP_002458109.1 or WP_002493784.1

114. 1,2-Diacyl-3-beta-D-galactosyl-sn-glycerol acylhydrolase (DABGGAH)
   D-Galactosyldiacylglycerol + 2 H2O ⇌ Galactosylglycerol + 2 R total + 2 H+  (cytosol)
   Genes: HMPREF9987_RS00770 or HMPREF9987_RS00600

115. 6-carboxyhexanoate-CoA ligase (CHCOAL), EC 6.2.1.14
   ATP + CoA + Pimelate → AMP + Pimeloyl-CoA + Diphosphate  (cytosol)

116. CTP:D-fructose-6-phosphate 1-phosphotransferase (CTPF6PT)
   CTP + D-Fructose 6-phosphate ⇌ CDP + D-Fructose 1,6-bisphosphate + H+  (cytosol)
   Genes: WP_002456016.1 or HMPREF9987_RS09030 or HMPREF9987_RS09025

117. diacylglycerol kinase (n-C12:0) (DAGK120), EC 2.7.1.107
   1,2-Diacyl-sn-glycerol (didodecanoyl, n-C12:0) + ATP → ADP + H+ + 1,2-didodecanoyl-sn-glycerol 3-phosphate  (cytosol)
   Genes: EQW00_RS04805 or EQW00_RS06400 or HMPREF9987_RS04295

118. diacylglycerol kinase (n-C14:0) (DAGK140), EC 2.7.1.107
   1,2-Diacyl-sn-glycerol (ditetradecanoyl, n-C14:0) + ATP → ADP + H+ + 1,2-ditetradecanoyl-sn-glycerol 3-phosphate  (cytosol)
   Genes: EQW00_RS04805 or EQW00_RS06400 or HMPREF9987_RS04295

119. diacylglycerol kinase (n-C14:1) (DAGK141), EC 2.7.1.107
   1,2-Diacyl-sn-glycerol (ditetradec-7-enoyl, n-C14:1) + ATP → ADP + H+ + 1,2-ditetradec-7-enoyl-sn-glycerol 3-phosphate  (cytosol)
   Genes: EQW00_RS06400 or EQW00_RS04805 or HMPREF9987_RS04295

120. diacylglycerol kinase (n-C16:0) (DAGK160), EC 2.7.1.107
   1,2-Diacyl-sn-glycerol (dihexadecanoyl, n-C16:0) + ATP → ADP + H+ + 1,2-dihexadecanoyl-sn-glycerol 3-phosphate  (cytosol)
   Genes: HMPREF9987_RS04295 or EQW00_RS04805 or EQW00_RS06400

121. diacylglycerol kinase (n-C16:1) (DAGK161), EC 2.7.1.107
   1,2-Diacyl-sn-glycerol (dihexadec-9-enoyl, n-C16:1) + ATP → ADP + H+ + 1,2-dihexadec-9-enoyl-sn-glycerol 3-phosphate  (cytosol)
   Genes: HMPREF9987_RS04295 or EQW00_RS06400 or EQW00_RS04805

122. diacylglycerol kinase (n-C18:1) (DAGK181), EC 2.7.1.107
   1,2-Diacyl-sn-glycerol (dioctadec-11-enoyl, n-C18:1) + ATP → ADP + H+ + 1,2-dioctadec-11-enoyl-sn-glycerol 3-phosphate  (cytosol)
   Genes: EQW00_RS06400 or EQW00_RS04805 or HMPREF9987_RS04295

123. Ethanolamine-Phosphate Cytidylyltransferase (EPCTX), EC 2.7.7.14
   (2-Aminoethyl)phosphonate + CTP + H+ → CMP-2-aminoethylphosphonate + Diphosphate  (cytosol)
   Genes: HMPREF9987_RS04180

124. Glycerophosphodiester Phosphodiesterase (Glycerophosphocholine) (GPDDA1), EC 3.1.4.2, 3.1.4.46
   sn-Glycero-3-phosphocholine + H2O → Choline + Glycerol 3-phosphate + H+  (cytosol)
   Genes: (HMPREF9987_RS06345 or WP_002467855.1 or EQW00_RS08535 or EQW00_RS05705 or HMPREF9987_RS03610 or HMPREF9987_RS11310 or WP_000958858.1) or HMPREF9987_RS07405

125. Choline dehydrogenase (NADP) (CHOLDH)
   Choline + NADP+ ⇌ betaine aldehyde + H+ + NADPH  (cytosol)
   Genes: WP_000857159.1 or HMPREF9987_RS08780 or HMPREF9987_RS08105 or WP_002484496.1 or HMPREF9987_RS00080

126. Choline Kinase (CHOLK), EC 2.7.1.32
   ATP + Choline → ADP + choline phosphate(1-) + H+  (cytosol)
   Genes: HMPREF9987_RS08870 or WP_002438735.1

127. Phosphatidylcholine:Sterol O-Acyltransferase (HMR_0634), EC 2.3.1.43
   cholesterol + Phosphatidylcholine → lysophosphatidylcholine + cholesterol ester  (cytosol)
   Genes: WP_002487803.1 or HMPREF9987_RS00320

128. Lysolecithin 2,3-acylmutase (LPCHOL23AM)
   2-Acyl-Sn-Glycero-3-Phosphocholine ⇌ lysophosphatidylcholine  (cytosol)
   Genes: glmM or HMPREF9987_RS09760 or HMPREF9987_RS01755

129. Lysoplasmalogen Ethanolamine Phosphohydrolase (HMR_7606), EC 3.1.4.38
   1-(1-Alkenyl)-Sn-Glycero-3-Phosphoethanolamine + H2O → 1-(1-Alkenyl)-Sn-Glycerol + O-phosphonatoethanaminium(1-) + H+  (cytosol)
   Genes: WP_032601831.1

130. Phosphoethanolamine Cytidyltransferase (PETHCT), EC 2.7.7.14
   CTP + O-phosphonatoethanaminium(1-) + H+ → CDP-ethanolamine(1-) + Diphosphate  (cytosol)
   Genes: HMPREF9987_RS04180

131. Alkyl Acylglycerol Phosphoethanolamine Transferase (AGLPET)
   1-alkyl 2-acylglycerol + CDP-ethanolamine(1-) + H+ → 1-alkyl 2-acylglycerol 3-phosphoethanolamine + CMP + H2O  (cytosol)
   Genes: HMPREF9987_RS06155 or WP_002446226.1

132. S-Adenosyl-L-Methionine:Ethanolamine-Phosphate N-Methyltransferase (r0480), EC 2.1.1.103
   S-Adenosyl-L-methionine + O-phosphonatoethanaminium(1-) ⇌ N-methylethanolaminium phosphate(1-) + S-Adenosyl-L-homocysteine + H+  (cytosol)
   Genes: WP_001832921.1

133. CTP:N-methylethanolamine-phosphate cytidylyltransferase (MEAPCT)
   N-methylethanolaminium phosphate(1-) + CTP + H+ ⇌ CDP-N-methylethanolamine + Diphosphate  (cytosol)
   Genes: EQW00_RS11040 or HMPREF9987_RS09060

134. anteisopentadecanoyl-Diacylglycerol kinase (IAPDGK), EC 2.7.1.107
   1,2-Dianteisopentadecanoyl-sn-glycerol + ATP → ADP + H+ + 1,2-dianteisopentadecanoyl-sn-glycerol 3-phosphate (12-methyl-tetradecanoyl, anteiso-C15)  (cytosol)
   Genes: HMPREF9987_RS04295 or EQW00_RS06400 or EQW00_RS04805

135. isohexadecanoyl-Diacylglycerol kinase (IHXDGK), EC 2.7.1.107
   1,2-Diisohexadecanoyl-sn-glycerol + ATP → ADP + H+ + 1,2-diisohexadecanoyl-sn-glycerol 3-phosphate (14-methyl-pentadecanoyl, iso-C16)  (cytosol)
   Genes: HMPREF9987_RS04295 or EQW00_RS06400 or EQW00_RS04805

136. isopentadecanoyl-Diacylglycerol kinase (IPDGK), EC 2.7.1.107
   1,2-Diisopentadecanoyl-sn-glycerol + ATP → ADP + H+ + 1,2-diisopentadecanoyl-sn-glycerol 3-phosphate (13-methyl-tetradecanoyl, iso-C15)  (cytosol)
   Genes: EQW00_RS06400 or EQW00_RS04805 or HMPREF9987_RS04295

137. isotetradecanoyl-Diacylglycerol kinase (ITDGK), EC 2.7.1.107
   1,2-Diisotetradecanoyl-sn-glycerol + ATP → ADP + H+ + 1,2-diisotetradecanoyl-sn-glycerol 3-phosphate (12-methyl-tridecanoyl, iso-C14)  (cytosol)
   Genes: HMPREF9987_RS04295 or EQW00_RS04805 or EQW00_RS06400

138. Lysophospholipase L1 (2-acylglycerophosphoethanolamine, n-C12:0) (LPLIPAL1E120), EC 3.1.1.5
   1-Acyl-sn-glycero-3-phosphoethanolamine (n-C12:0) + H2O → laurate + sn-Glycero-3-phosphoethanolamine + H+  (cytosol)
   Genes: HMPREF9987_RS05565 or HMPREF9987_RS00155 or EQW00_RS07735 or WP_002484455.1 or WP_000558975.1 or HMPREF9987_RS03425

139. Glycerophosphodiester phosphodiesterase (Glycerophosphoethanolamine) (GPDDA2), EC 3.1.4.46
   sn-Glycero-3-phosphoethanolamine + H2O → Ethanolamine + Glycerol 3-phosphate + H+  (cytosol)
   Genes: (HMPREF9987_RS06345 or EQW00_RS08535 or WP_002467855.1 or EQW00_RS05705 or HMPREF9987_RS03610 or WP_000958858.1 or HMPREF9987_RS11310) or HMPREF9987_RS07405

140. Lysophospholipase L1 (2-acylglycerophosphoethanolamine, n-C14:0) (LPLIPAL1E140), EC 3.1.1.5
   1-Acyl-sn-glycero-3-phosphoethanolamine (n-C14:0) + H2O → sn-Glycero-3-phosphoethanolamine + H+ + tetradecanoate (n-C14:0)  (cytosol)
   Genes: EQW00_RS07735 or WP_002484455.1 or WP_000558975.1 or HMPREF9987_RS03425 or HMPREF9987_RS05565 or HMPREF9987_RS00155

141. Lysophospholipase L1 (2-acylglycerophosphoethanolamine, n-C14:1) (LPLIPAL1E141), EC 3.1.1.5
   1-Acyl-sn-glycero-3-phosphoethanolamine (n-C14:1) + H2O → sn-Glycero-3-phosphoethanolamine + H+ + tetradecenoate (n-C14:1)  (cytosol)
   Genes: HMPREF9987_RS00155 or HMPREF9987_RS05565 or HMPREF9987_RS03425 or WP_000558975.1 or WP_002484455.1 or EQW00_RS07735

142. Lysophospholipase L1 (2-acylglycerophosphoethanolamine, n-C16:0) (LPLIPAL1E160), EC 3.1.1.5
   1-Acyl-sn-glycero-3-phosphoethanolamine (n-C16:0) + H2O → sn-Glycero-3-phosphoethanolamine + H+ + Hexadecanoate (n-C16:0)  (cytosol)
   Genes: HMPREF9987_RS05565 or HMPREF9987_RS00155 or EQW00_RS07735 or HMPREF9987_RS03425 or WP_002484455.1 or WP_000558975.1

143. Lysophospholipase L1 (2-acylglycerophosphoethanolamine, n-C16:1) (LPLIPAL1E161), EC 3.1.1.5
   1-Acyl-sn-glycero-3-phosphoethanolamine (n-C16:1) + H2O → sn-Glycero-3-phosphoethanolamine + H+ + Hexadecenoate (n-C16:1)  (cytosol)
   Genes: HMPREF9987_RS00155 or HMPREF9987_RS05565 or HMPREF9987_RS03425 or WP_000558975.1 or WP_002484455.1 or EQW00_RS07735

144. Lysophospholipase L1 (2-acylglycerophosphoethanolamine, n-C18:0) (LPLIPAL1E180), EC 3.1.1.5
   1-Acyl-sn-glycero-3-phosphoethanolamine (n-C18:0) + H2O → sn-Glycero-3-phosphoethanolamine + H+ + octadecanoate (n-C18:0)  (cytosol)
   Genes: HMPREF9987_RS00155 or HMPREF9987_RS05565 or HMPREF9987_RS03425 or WP_002484455.1 or WP_000558975.1 or EQW00_RS07735

145. Lysophospholipase L1 (2-acylglycerophosphoethanolamine, n-C18:1) (LPLIPAL1E181), EC 3.1.1.5
   1-Acyl-sn-glycero-3-phosphoethanolamine (n-C18:1) + H2O → sn-Glycero-3-phosphoethanolamine + H+ + octadecenoate (n-C18:1)  (cytosol)
   Genes: HMPREF9987_RS00155 or HMPREF9987_RS05565 or WP_000558975.1 or WP_002484455.1 or HMPREF9987_RS03425 or EQW00_RS07735

146. Lysophospholipase L1 (2-acylglycerophosphoglycerol, n-C12:0) (LPLIPAL1G120), EC 3.1.1.5
   1-Acyl-sn-glycero-3-phosphoglycerol (n-C12:0) + H2O → laurate + Glycerophosphoglycerol + H+  (cytosol)
   Genes: EQW00_RS07735 or HMPREF9987_RS03425 or WP_002484455.1 or WP_000558975.1 or HMPREF9987_RS05565 or HMPREF9987_RS00155

147. Glycerophosphodiester phosphodiesterase (Glycerophosphoglycerol) (GPDDA4), EC 3.1.4.46
   Glycerophosphoglycerol + H2O → Glycerol 3-phosphate + Glycerol + H+  (cytosol)
   Genes: (WP_002467855.1 or EQW00_RS08535 or EQW00_RS05705 or HMPREF9987_RS03610 or HMPREF9987_RS11310 or WP_000958858.1 or HMPREF9987_RS06345) or HMPREF9987_RS07405

148. Lysophospholipase L1 (2-acylglycerophosphoglycerol, n-C14:0) (LPLIPAL1G140), EC 3.1.1.5
   1-Acyl-sn-glycero-3-phosphoglycerol (n-C14:0) + H2O → Glycerophosphoglycerol + H+ + tetradecanoate (n-C14:0)  (cytosol)
   Genes: EQW00_RS07735 or HMPREF9987_RS03425 or WP_000558975.1 or WP_002484455.1 or HMPREF9987_RS05565 or HMPREF9987_RS00155

149. Lysophospholipase L1 (2-acylglycerophosphoglycerol, n-C14:1) (LPLIPAL1G141), EC 3.1.1.5
   1-Acyl-sn-glycero-3-phosphoglycerol (n-C14:1) + H2O → Glycerophosphoglycerol + H+ + tetradecenoate (n-C14:1)  (cytosol)
   Genes: HMPREF9987_RS00155 or HMPREF9987_RS05565 or HMPREF9987_RS03425 or WP_000558975.1 or WP_002484455.1 or EQW00_RS07735

150. Lysophospholipase L1 (2-acylglycerophosphoglycerol, n-C16:0) (LPLIPAL1G160), EC 3.1.1.5
   1-Acyl-sn-glycero-3-phosphoglycerol (n-C16:0) + H2O → Glycerophosphoglycerol + H+ + Hexadecanoate (n-C16:0)  (cytosol)
   Genes: EQW00_RS07735 or HMPREF9987_RS03425 or WP_000558975.1 or WP_002484455.1 or HMPREF9987_RS05565 or HMPREF9987_RS00155

151. Lysophospholipase L1 (2-acylglycerophosphoglycerol, n-C16:1) (LPLIPAL1G161), EC 3.1.1.5
   1-Acyl-sn-glycero-3-phosphoglycerol (n-C16:1) + H2O → Glycerophosphoglycerol + H+ + Hexadecenoate (n-C16:1)  (cytosol)
   Genes: WP_002484455.1 or WP_000558975.1 or HMPREF9987_RS03425 or EQW00_RS07735 or HMPREF9987_RS00155 or HMPREF9987_RS05565

152. Lysophospholipase L1 (2-acylglycerophosphoglycerol, n-C18:0) (LPLIPAL1G180), EC 3.1.1.5
   1-Acyl-sn-glycero-3-phosphoglycerol (n-C18:0) + H2O → Glycerophosphoglycerol + H+ + octadecanoate (n-C18:0)  (cytosol)
   Genes: HMPREF9987_RS05565 or HMPREF9987_RS00155 or EQW00_RS07735 or HMPREF9987_RS03425 or WP_000558975.1 or WP_002484455.1

153. Lysophospholipase L1 (2-acylglycerophosphoglycerol, n-C18:1) (LPLIPAL1G181), EC 3.1.1.5
   1-Acyl-sn-glycero-3-phosphoglycerol (n-C18:1) + H2O → Glycerophosphoglycerol + H+ + octadecenoate (n-C18:1)  (cytosol)
   Genes: HMPREF9987_RS05565 or HMPREF9987_RS00155 or EQW00_RS07735 or HMPREF9987_RS03425 or WP_000558975.1 or WP_002484455.1

154. Lysophospholipase L2 (2-acylglycerophosphotidate, n-C12:0) (LPLIPAL2A120), EC 3.1.1.5
   2-dodecanoyl-sn-glycerol 3-phosphate + H2O → laurate + Glycerol 3-phosphate + 2 H+  (cytosol)
   Genes: WP_002484455.1 or WP_000558975.1 or HMPREF9987_RS03425 or EQW00_RS07735 or HMPREF9987_RS00155 or HMPREF9987_RS05565

155. Lysophospholipase L2 (2-acylglycerophosphotidate, n-C14:0) (LPLIPAL2A140), EC 3.1.1.5
   2-tetradecanoyl-sn-glycerol 3-phosphate + H2O → Glycerol 3-phosphate + 2 H+ + tetradecanoate (n-C14:0)  (cytosol)
   Genes: HMPREF9987_RS05565 or HMPREF9987_RS00155 or EQW00_RS07735 or HMPREF9987_RS03425 or WP_000558975.1 or WP_002484455.1

156. Lysophospholipase L2 (2-acylglycerophosphotidate, n-C14:1) (LPLIPAL2A141), EC 3.1.1.5
   2-tetradec-7-enoyl-sn-glycerol 3-phosphate + H2O → Glycerol 3-phosphate + 2 H+ + tetradecenoate (n-C14:1)  (cytosol)
   Genes: EQW00_RS07735 or HMPREF9987_RS03425 or WP_000558975.1 or WP_002484455.1 or HMPREF9987_RS05565 or HMPREF9987_RS00155

157. Lysophospholipase L2 (2-acylglycerophosphotidate, n-C16:0) (LPLIPAL2A160), EC 3.1.1.5
   2-hexadecanoyl-sn-glycerol 3-phosphate + H2O → Glycerol 3-phosphate + 2 H+ + Hexadecanoate (n-C16:0)  (cytosol)
   Genes: EQW00_RS07735 or HMPREF9987_RS03425 or WP_000558975.1 or WP_002484455.1 or HMPREF9987_RS05565 or HMPREF9987_RS00155

158. Lysophospholipase L2 (2-acylglycerophosphotidate, n-C16:1) (LPLIPAL2A161), EC 3.1.1.5
   2-hexadec-9-enoyl-sn-glycerol 3-phosphate + H2O → Glycerol 3-phosphate + 2 H+ + Hexadecenoate (n-C16:1)  (cytosol)
   Genes: EQW00_RS07735 or WP_000558975.1 or WP_002484455.1 or HMPREF9987_RS03425 or HMPREF9987_RS05565 or HMPREF9987_RS00155

159. Lysophospholipase L2 (2-acylglycerophosphotidate, n-C18:0) (LPLIPAL2A180), EC 3.1.1.5
   2-octadecanoyl-sn-glycerol 3-phosphate + H2O → Glycerol 3-phosphate + 2 H+ + octadecanoate (n-C18:0)  (cytosol)
   Genes: EQW00_RS07735 or HMPREF9987_RS03425 or WP_002484455.1 or WP_000558975.1 or HMPREF9987_RS05565 or HMPREF9987_RS00155

160. Lysophospholipase L2 (2-acylglycerophosphotidate, n-C18:1) (LPLIPAL2A181), EC 3.1.1.5
   2-octadec-11-enoyl-sn-glycerol 3-phosphate + H2O → Glycerol 3-phosphate + 2 H+ + octadecenoate (n-C18:1)  (cytosol)
   Genes: WP_002484455.1 or WP_000558975.1 or HMPREF9987_RS03425 or EQW00_RS07735 or HMPREF9987_RS00155 or HMPREF9987_RS05565

161. Lysophospholipase L2 (2-acylglycerophosphoethanolamine, n-C12:0) (LPLIPAL2E120), EC 3.1.1.5
   2-Acyl-sn-glycero-3-phosphoethanolamine (n-C12:0) + H2O → laurate + sn-Glycero-3-phosphoethanolamine + H+  (cytosol)
   Genes: HMPREF9987_RS00155 or HMPREF9987_RS05565 or WP_002484455.1 or WP_000558975.1 or HMPREF9987_RS03425 or EQW00_RS07735

162. Lysophospholipase L2 (2-acylglycerophosphoethanolamine, n-C14:0) (LPLIPAL2E140), EC 3.1.1.5
   2-Acyl-sn-glycero-3-phosphoethanolamine (n-C14:0) + H2O → sn-Glycero-3-phosphoethanolamine + H+ + tetradecanoate (n-C14:0)  (cytosol)
   Genes: HMPREF9987_RS05565 or HMPREF9987_RS00155 or EQW00_RS07735 or HMPREF9987_RS03425 or WP_000558975.1 or WP_002484455.1

163. Lysophospholipase L2 (2-acylglycerophosphoethanolamine, n-C14:1) (LPLIPAL2E141), EC 3.1.1.5
   2-Acyl-sn-glycero-3-phosphoethanolamine (n-C14:1) + H2O → sn-Glycero-3-phosphoethanolamine + H+ + tetradecenoate (n-C14:1)  (cytosol)
   Genes: HMPREF9987_RS00155 or HMPREF9987_RS05565 or WP_002484455.1 or WP_000558975.1 or HMPREF9987_RS03425 or EQW00_RS07735

164. Lysophospholipase L2 (2-acylglycerophosphoethanolamine, n-C16:0) (LPLIPAL2E160), EC 3.1.1.5
   2-Acyl-sn-glycero-3-phosphoethanolamine (n-C16:0) + H2O → sn-Glycero-3-phosphoethanolamine + H+ + Hexadecanoate (n-C16:0)  (cytosol)
   Genes: EQW00_RS07735 or HMPREF9987_RS03425 or WP_002484455.1 or WP_000558975.1 or HMPREF9987_RS05565 or HMPREF9987_RS00155

165. Lysophospholipase L2 (2-acylglycerophosphoethanolamine, n-C16:1) (LPLIPAL2E161), EC 3.1.1.5
   2-Acyl-sn-glycero-3-phosphoethanolamine (n-C16:1) + H2O → sn-Glycero-3-phosphoethanolamine + H+ + Hexadecenoate (n-C16:1)  (cytosol)
   Genes: EQW00_RS07735 or HMPREF9987_RS03425 or WP_002484455.1 or WP_000558975.1 or HMPREF9987_RS05565 or HMPREF9987_RS00155

166. Lysophospholipase L2 (2-acylglycerophosphoethanolamine, n-C18:0) (LPLIPAL2E180), EC 3.1.1.5
   2-Acyl-sn-glycero-3-phosphoethanolamine (n-C18:0) + H2O → sn-Glycero-3-phosphoethanolamine + H+ + octadecanoate (n-C18:0)  (cytosol)
   Genes: EQW00_RS07735 or HMPREF9987_RS03425 or WP_000558975.1 or WP_002484455.1 or HMPREF9987_RS05565 or HMPREF9987_RS00155

167. Lysophospholipase L2 (2-acylglycerophosphoethanolamine, n-C18:1) (LPLIPAL2E181), EC 3.1.1.5
   2-Acyl-sn-glycero-3-phosphoethanolamine (n-C18:1) + H2O → sn-Glycero-3-phosphoethanolamine + H+ + octadecenoate (n-C18:1)  (cytosol)
   Genes: EQW00_RS07735 or WP_000558975.1 or WP_002484455.1 or HMPREF9987_RS03425 or HMPREF9987_RS05565 or HMPREF9987_RS00155

168. Lysophospholipase L2 (2-acylglycerophosphoglycerol, n-C12:0) (LPLIPAL2G120), EC 3.1.1.5
   2-Acyl-sn-glycero-3-phosphoglycerol (n-C12:0) + H2O → laurate + Glycerophosphoglycerol + H+  (cytosol)
   Genes: HMPREF9987_RS05565 or HMPREF9987_RS00155 or EQW00_RS07735 or WP_002484455.1 or WP_000558975.1 or HMPREF9987_RS03425

169. Lysophospholipase L2 (2-acylglycerophosphoglycerol, n-C14:0) (LPLIPAL2G140), EC 3.1.1.5
   2-Acyl-sn-glycero-3-phosphoglycerol (n-C14:0) + H2O → Glycerophosphoglycerol + H+ + tetradecanoate (n-C14:0)  (cytosol)
   Genes: EQW00_RS07735 or HMPREF9987_RS03425 or WP_000558975.1 or WP_002484455.1 or HMPREF9987_RS05565 or HMPREF9987_RS00155

170. Lysophospholipase L2 (2-acylglycerophosphoglycerol, n-C14:1) (LPLIPAL2G141), EC 3.1.1.5
   2-Acyl-sn-glycero-3-phosphoglycerol (n-C14:1) + H2O → Glycerophosphoglycerol + H+ + tetradecenoate (n-C14:1)  (cytosol)
   Genes: HMPREF9987_RS05565 or HMPREF9987_RS00155 or EQW00_RS07735 or WP_002484455.1 or WP_000558975.1 or HMPREF9987_RS03425

171. Lysophospholipase L2 (2-acylglycerophosphoglycerol, n-C16:0) (LPLIPAL2G160), EC 3.1.1.5
   2-Acyl-sn-glycero-3-phosphoglycerol (n-C16:0) + H2O → Glycerophosphoglycerol + H+ + Hexadecanoate (n-C16:0)  (cytosol)
   Genes: EQW00_RS07735 or HMPREF9987_RS03425 or WP_002484455.1 or WP_000558975.1 or HMPREF9987_RS05565 or HMPREF9987_RS00155

172. Lysophospholipase L2 (2-acylglycerophosphoglycerol, n-C16:1) (LPLIPAL2G161), EC 3.1.1.5
   2-Acyl-sn-glycero-3-phosphoglycerol (n-C16:1) + H2O → Glycerophosphoglycerol + H+ + Hexadecenoate (n-C16:1)  (cytosol)
   Genes: HMPREF9987_RS05565 or HMPREF9987_RS00155 or EQW00_RS07735 or HMPREF9987_RS03425 or WP_002484455.1 or WP_000558975.1

173. Lysophospholipase L2 (2-acylglycerophosphoglycerol, n-C18:0) (LPLIPAL2G180), EC 3.1.1.5
   2-Acyl-sn-glycero-3-phosphoglycerol (n-C18:0) + H2O → Glycerophosphoglycerol + H+ + octadecanoate (n-C18:0)  (cytosol)
   Genes: HMPREF9987_RS05565 or HMPREF9987_RS00155 or EQW00_RS07735 or HMPREF9987_RS03425 or WP_002484455.1 or WP_000558975.1

174. Lysophospholipase L2 (2-acylglycerophosphoglycerol, n-C18:1) (LPLIPAL2G181), EC 3.1.1.5
   2-Acyl-sn-glycero-3-phosphoglycerol (n-C18:1) + H2O → Glycerophosphoglycerol + H+ + octadecenoate (n-C18:1)  (cytosol)
   Genes: HMPREF9987_RS05565 or HMPREF9987_RS00155 or EQW00_RS07735 or WP_002484455.1 or WP_000558975.1 or HMPREF9987_RS03425